bacterial bioluminescence in an organism or community that the file does not name
Subsystem of BL (cumbof/muODE), a genome-scale metabolic model of an organism or community that the file does not name. It holds 6 reactions.

- H2O + Dodecanoyl-ACP -> H+ + ACP + ddca in the cytosol. Dodecanoyl-[acyl-carrier-protein] hydrolase (EC 3.1.2.21), no gene assigned.
- H2O + Decanoyl-ACP -> H+ + ACP + Decanoate in the cytosol. fatty-acyl-ACP hydrolase (EC 3.1.2.14), no gene assigned.
- H2O + Myristoyl-ACP -> H+ + ACP + Myristic acid in the cytosol. fatty-acyl-ACP hydrolase (EC 3.1.2.14), no gene assigned.
- H2O + Octanoyl-ACP -> H+ + ACP + octanoate in the cytosol. fatty-acyl-ACP hydrolase (EC 3.1.2.14), no gene assigned.
- H2O + Octadecanoyl-ACP -> H+ + ACP + ocdca in the cytosol. fatty-acyl-ACP hydrolase (EC 3.1.2.14), no gene assigned.
- H2O + Stearoyl-[acyl-carrier protein] -> H+ + ACP + ocdca in the cytosol. RXN-9548 (EC 3.1.2.14), no gene assigned.